One subsystem of Path2Models BMID000000142841, a genome-scale metabolic model of Mycobacterium canettii CIPT 140070010: 18 reactions and 14 genes.
The model assigns no subsystems; reactions are grouped by the KEGG pathway of their KEGG reaction, so a group may be only a fragment of its pathway. Arrows are two-way because the pipeline did not curate directions.

1. L-aspartate:oxygen oxidoreductase, EC 1.4.3.16
   H(+) + hydrogen peroxide + Iminoaspartate ⇌ dioxygen + L-aspartate(1-)  (intracellular)
   Genes: BN42_21517
   KEGG R00481

2. L-aspartate:NADP+ oxidoreductase (deaminating), EC 1.4.1.21
   H(+) + H(+) + Iminoaspartate + NADPH ⇌ L-aspartate(1-) + NADP(+)  (intracellular)
   Genes: BN42_21517
   KEGG R07407

3. L-aspartate:NAD+ oxidoreductase (deaminating), EC 1.4.1.21
   H(+) + H(+) + NADH(2-) + Iminoaspartate ⇌ L-aspartate(1-) + NAD(+)  (intracellular)
   Genes: BN42_21517
   KEGG R07410

4. Deamido-NAD+:L-glutamine amido-ligase (AMP-forming), EC 6.3.1.5, 6.3.5.1
   H2O + ATP + deamido-NAD(2-) + L-glutamine zwitterion ⇌ H(+) + diphosphate(3-) + AMP + NAD(+) + L-glutamate  (intracellular)
   Genes: BN42_40386
   KEGG R00257

5. NAD+ phosphohydrolase, EC 3.6.1.22, 3.6.1.9, 6.5.1.2
   H2O + NAD(+) ⇌ 2 H(+) + AMP + beta-nicotinamide D-ribonucleotide  (intracellular)
   Genes: BN42_41240
   KEGG R00103

6. ATP:nicotinamide-nucleotide adenylyltransferase, EC 2.7.7.1, 2.7.7.18
   H(+) + ATP + beta-nicotinamide D-ribonucleotide ⇌ diphosphate(3-) + NAD(+)  (intracellular)
   Genes: BN42_40366
   KEGG R00137

7. ATP:NAD+ 2'-phosphotransferase, EC 2.7.1.23
   H(+) + NADP(+) + ADP ⇌ ATP + NAD(+)  (intracellular)
   Genes: BN42_21624 or BN42_10197 or BN42_40689
   KEGG R00104

8. NADPH:NAD+ oxidoreductase, EC 1.6.1.1, 1.6.1.2
   NADPH + NAD(+) ⇌ NADH(2-) + NADP(+)  (intracellular)
   Genes: BN42_40689 or BN42_10197 or BN42_21624
   KEGG R00112

9. deamido-NAD+:ammonia ligase (AMP-forming), EC 6.3.1.5, 6.3.5.1
   H(+) + diphosphate(3-) + AMP + NAD(+) ⇌ NH4(+) + ATP + deamido-NAD(2-)  (intracellular)
   Genes: BN42_40386
   KEGG R00189

10. Deamino-NAD+ nucleotidohydrolase, EC 3.6.1.22, 3.6.1.9
   H2O + deamido-NAD(2-) ⇌ 2 H(+) + AMP + nicotinate beta-D-ribonucleotide  (intracellular)
   Genes: BN42_41240
   KEGG R03004

11. Nicotinate-nucleotide:pyrophosphate phosphoribosyltransferase (carboxylating), EC 2.4.2.19
   2 H(+) + 5-phosphoribosyl diphosphate + quinolinate(2-) ⇌ diphosphate(3-) + CO(2) + nicotinate beta-D-ribonucleotide  (intracellular)
   Genes: BN42_21518
   KEGG R03348

12. ATP:nicotinamide-nucleotide adenylyltransferase, EC 2.7.7.1, 2.7.7.18
   H(+) + nicotinate beta-D-ribonucleotide + ATP ⇌ diphosphate(3-) + deamido-NAD(2-)  (intracellular)
   Genes: BN42_40366
   KEGG R03005

13. Nicotinate D-ribonucleotide:diphosphate phosphoribosyltransferase, EC 2.4.2.11
   H(+) + nicotinate + 5-phosphoribosyl diphosphate ⇌ diphosphate(3-) + nicotinate beta-D-ribonucleotide  (intracellular)
   Genes: BN42_20313 or BN42_21239
   KEGG R01724

14. Nicotinamide amidohydrolase, EC 3.5.1.19
   H2O + nicotinamide ⇌ NH4(+) + nicotinate  (intracellular)
   Genes: BN42_30347
   KEGG R01268

15. Nicotinate D-ribonucleoside:orthophosphate ribosyltransferase, EC 2.4.2.1
   H(+) + nicotinate + alpha-D-ribose 1-phosphate(2-) ⇌ beta-D-ribosylnicotinate + phosphate  (intracellular)
   Genes: BN42_41366
   KEGG R02295

16. glycerone phosphate:iminosuccinate alkyltransferase (cyclizing), EC 2.5.1.72
   Iminoaspartate + glycerone phosphate ⇌ 2 H2O + quinolinate(2-) + phosphate  (intracellular)
   Genes: BN42_21516
   KEGG R04292

17. N-ribosylnicotinamide ribohydrolase, EC 3.2.2.1, 3.2.2.3
   H(+) + nicotinamide + beta-D-ribose ⇌ beta-nicotinamide D-riboside + H2O  (intracellular)
   Genes: BN42_50050
   KEGG R01273

18. N-Ribosylnicotinamide:orthophosphate ribosyltransferase, EC 2.4.2.1
   H(+) + nicotinamide + alpha-D-ribose 1-phosphate(2-) ⇌ beta-nicotinamide D-riboside + phosphate  (intracellular)
   Genes: BN42_41366
   KEGG R02294

Genes: BN42_41240, BN42_21517, BN42_21516, BN42_21518, BN42_41366, BN42_40366, BN42_40386, BN42_20313, BN42_21239, BN42_30347, BN42_50050, BN42_21624, BN42_10197, BN42_40689

Subsystem: Nicotinate and nicotinamide metabolism